Cardiolipin Biosynthesis CL(14:0/18:0/20:0/i-24:0) (SMP0200667)

Organism: Homo sapiens
Category: Metabolic

Summary:
Cardiolipin (CL) is an important component of the inner mitochondrial membrane where it constitutes about 20% of the total lipid composition. It is essential for the optimal function of numerous enzymes that are involved in mitochondrial energy metabolism (Wikipedia). Cardiolipin biosynthesis occurs mainly in the mitochondria, but there also exists an alternative synthesis route for CDP-diacylglycerol that takes place in the endoplasmic reticulum. This second route may supplement this pathway. All membrane-localized enzymes are coloured dark green in the image. First, dihydroxyacetone phosphate (or glycerone phosphate) from glycolysis is used by the cytosolic enzyme glycerol-3-phosphate dehydrogenase [NAD(+)] to synthesize sn-glycerol 3-phosphate. Second, the mitochondrial outer membrane enzyme glycerol-3-phosphate acyltransferase esterifies an acyl-group to the sn-1 position of sn-glycerol 3-phosphate to form 1-acyl-sn-glycerol 3-phosphate (lysophosphatidic acid or LPA). Third, the enzyme 1-acyl-sn-glycerol-3-phosphate acyltransferase converts LPA into phosphatidic acid (PA or 1,2-diacyl-sn-glycerol 3-phosphate) by esterifying an acyl-group to the sn-2 position of the glycerol backbone. PA is then transferred to the inner mitochondrial membrane to continue cardiolipin synthesis. Fourth, magnesium-dependent phosphatidate cytidylyltransferase catalyzes the conversion of PA into CDP-diacylglycerol. Fifth, CDP-diacylglycerol--glycerol-3-phosphate 3-phosphatidyltransferase synthesizes phosphatidylglycerophosphate (PGP). Sixth, phosphatidylglycerophosphatase and protein-tyrosine phosphatase dephosphorylates PGP to form phosphatidylglycerol (PG). Last, cardiolipin synthase catalyzes the synthesis of cardiolipin by transferring a phosphatidyl group from a second CDP-diacylglycerol to PG. It requires a divalent metal cation cofactor.

References:
PMID 16678169, PMID 21173190, PMID 22409430, PMID 18238778, PMID 16460752, PMID 24549054, PMID 7772607, PMID 14702039, PMID 17974005